A KEGG organism pathway
Organism: Pseudaeromonas aegiceratis (Prokaryotes > Bacteria > other Gammaproteobacteria > Pseudaeromonas) (part 1 of 2)
Projected from a reference pathway through KEGG orthologs, so not all of it need apply to this organism.

[Reaction sequence 1]
Step 1: D-Fructose 6-phosphate + D-Glyceraldehyde 3-phosphate <=> D-Erythrose 4-phosphate + D-Xylulose 5-phosphate (R01067, EC 2.2.1.1). Catalysed by transketolase: tkt (ABHF91_04820), tkt (ABHF91_05130).
Step 2: D-Erythrose 4-phosphate + D-Fructose 6-phosphate <=> Sedoheptulose 7-phosphate + D-Glyceraldehyde 3-phosphate. Sedoheptulose 7-phosphate + D-Glyceraldehyde 3-phosphate <=> D-Erythrose 4-phosphate + D-Fructose 6-phosphate (R08575, EC 2.2.1.2). Catalysed by transaldolase: tal (ABHF91_04825), tal (ABHF91_05030).
Step 3: Sedoheptulose 7-phosphate + D-Glyceraldehyde 3-phosphate <=> D-Ribose 5-phosphate + D-Xylulose 5-phosphate (R01641, EC 2.2.1.1). Catalysed by transketolase: tkt.
Step 4: D-Xylulose 5-phosphate <=> D-Ribulose 5-phosphate. D-Ribulose 5-phosphate <=> D-Xylulose 5-phosphate (R01529, EC 5.1.3.1). Catalysed by ribulose-phosphate 3-epimerase: rpe (ABHF91_03310).
Step 5: D-Ribulose 5-phosphate <=> D-Ribose 5-phosphate. D-Ribose 5-phosphate <=> D-Ribulose 5-phosphate (R01056, EC 5.3.1.6). Catalysed by ribose 5-phosphate isomerase A: rpiA (ABHF91_11440); ribose 5-phosphate isomerase B: ABHF91_16935.

[Reaction sequence 2]
Step 1: Sulfate <=> Adenylyl sulfate. ATP + Sulfate <=> Diphosphate + Adenylyl sulfate (R00529, EC 2.7.7.4). Catalysed by sulfate adenylyltransferase subunit 1: cysN (ABHF91_04710); sulfate adenylyltransferase subunit 2: cysD (ABHF91_04705).
Step 2: Adenylyl sulfate <=> 3'-Phosphoadenylyl sulfate. ATP + Adenylyl sulfate <=> ADP + 3'-Phosphoadenylyl sulfate (R00509, EC 2.7.1.25). Catalysed by adenylylsulfate kinase: cysC (ABHF91_04720).
Step 3: 3'-Phosphoadenylyl sulfate <=> Sulfite. Thioredoxin + 3'-Phosphoadenylyl sulfate <=> Thioredoxin disulfide + Sulfite + Adenosine 3',5'-bisphosphate (R02021, EC 1.8.4.8). Catalysed by phosphoadenosine phosphosulfate reductase: ABHF91_04465.
Step 4: Sulfite <=> Hydrogen sulfide. Hydrogen sulfide + 3 NADP+ + 3 H2O <=> Sulfite + 3 NADPH + 3 H+ (R00858, EC 1.8.1.2). Catalysed by sulfite reductase (NADPH) flavoprotein alpha-component: ABHF91_04455; sulfite reductase (NADPH) hemoprotein beta-component: cysI (ABHF91_04460).

[Reaction sequence 3]
Step 1: Acetyl-CoA <=> Acetyl phosphate. Acetyl-CoA + Orthophosphate <=> CoA + Acetyl phosphate (R00230, EC 2.3.1.8). Catalysed by phosphate acetyltransferase: pta (ABHF91_12175).
Step 2: Acetyl phosphate <=> Acetate. ATP + Acetate <=> ADP + Acetyl phosphate (R00315, EC 2.7.2.1). Catalysed by acetate kinase: ABHF91_11580, ABHF91_12170.

[Reaction sequence 4]
Step 1: Phosphoenolpyruvate + CO2 <=> Oxaloacetate. Orthophosphate + Oxaloacetate <=> H2O + Phosphoenolpyruvate + CO2 (R00345, EC 4.1.1.31). Catalysed by phosphoenolpyruvate carboxylase: ppc (ABHF91_01750).
Step 2: Oxaloacetate <=> (S)-Malate. (S)-Malate + NAD+ <=> Oxaloacetate + NADH + H+ (R00342, EC 1.1.1.37). Catalysed by malate dehydrogenase: mdh (ABHF91_15165).

[Reaction sequence 5 (genes listed for only part of it)]
Step 1: CO2 + D-Ribulose 1,5-bisphosphate <=> 3-Phospho-D-glycerate. Reaction R00024. No gene is listed for this step.
Step 2: 3-Phospho-D-glycerate <=> 3-Phospho-D-glyceroyl phosphate. ATP + 3-Phospho-D-glycerate <=> ADP + 3-Phospho-D-glyceroyl phosphate (R01512, EC 2.7.2.3). Catalysed by phosphoglycerate kinase: ABHF91_05140.
Step 3: 3-Phospho-D-glyceroyl phosphate <=> D-Glyceraldehyde 3-phosphate. D-Glyceraldehyde 3-phosphate + Orthophosphate + NAD+ <=> 3-Phospho-D-glyceroyl phosphate + NADH + H+ (R01061, EC 1.2.1.12). Catalysed by glyceraldehyde 3-phosphate dehydrogenase (phosphorylating): gap (ABHF91_11085).
Step 4: D-Glyceraldehyde 3-phosphate <=> Glycerone phosphate (R01015, EC 5.3.1.1). Catalysed by triosephosphate isomerase (TIM): tpiA (ABHF91_07195).
Step 5: D-Glyceraldehyde 3-phosphate + Glycerone phosphate <=> D-Fructose 1,6-bisphosphate. D-Fructose 1,6-bisphosphate <=> Glycerone phosphate + D-Glyceraldehyde 3-phosphate (R01068, EC 4.1.2.13). Catalysed by fructose-bisphosphate aldolase, class II: fbaA (ABHF91_05145).
Step 6: D-Fructose 1,6-bisphosphate <=> D-Fructose 6-phosphate. D-Fructose 1,6-bisphosphate + H2O <=> D-Fructose 6-phosphate + Orthophosphate (R00762, EC 3.1.3.11). Catalysed by fructose-1,6-bisphosphatase II: glpX (ABHF91_02180); fructose-1,6-bisphosphatase I: fbp (ABHF91_06060).
Step 7: D-Fructose 6-phosphate + D-Glyceraldehyde 3-phosphate <=> D-Erythrose 4-phosphate + D-Xylulose 5-phosphate. Reaction R01067 (tkt), as in step 1 of reaction sequence 1.
Step 8: D-Erythrose 4-phosphate + Glycerone phosphate <=> Sedoheptulose 1,7-bisphosphate. Sedoheptulose 1,7-bisphosphate <=> Glycerone phosphate + D-Erythrose 4-phosphate (R01829, EC 4.1.2.13). Catalysed by fructose-bisphosphate aldolase, class II: fbaA.
Step 9: From the product of step 7: D-Erythrose 4-phosphate + D-Fructose 6-phosphate <=> Sedoheptulose 7-phosphate + D-Glyceraldehyde 3-phosphate. Reaction R08575 (tal), as in step 2 of reaction sequence 1.
Step 10: From the product of step 8: Sedoheptulose 1,7-bisphosphate <=> Sedoheptulose 7-phosphate. Reaction R01845. No gene is listed for this step.
Step 11: Sedoheptulose 7-phosphate + D-Glyceraldehyde 3-phosphate <=> D-Ribose 5-phosphate + D-Xylulose 5-phosphate. Reaction R01641 (tkt), as in step 3 of reaction sequence 1.
Step 12: D-Ribose 5-phosphate <=> D-Ribulose 5-phosphate. Reaction R01056 (rpiA, ABHF91_16935), as in step 5 of reaction sequence 1.
Step 13: From the product of step 11: D-Xylulose 5-phosphate <=> D-Ribulose 5-phosphate. Reaction R01529 (rpe), as in step 4 of reaction sequence 1.
Step 14: D-Ribulose 5-phosphate <=> D-Ribulose 1,5-bisphosphate. Reaction R01523. No gene is listed for this step.

[Reaction sequence 6 (genes listed for only part of it)]
Step 1: Acetyl-CoA <=> Pyruvate. Reaction R01196 or R10866. No gene is listed for this step.
Step 2: Pyruvate <=> Phosphoenolpyruvate. Reaction R00199 or R00206. No gene is listed for this step.
Step 3: Phosphoenolpyruvate <=> Oxaloacetate. Reaction R00345 (ppc), as in step 1 of reaction sequence 4.
Step 4: Oxaloacetate <=> (S)-Malate. Reaction R00342 (mdh), as in step 2 of reaction sequence 4.
Step 5: (S)-Malate <=> Fumarate. (S)-Malate <=> Fumarate + H2O (R01082, EC 4.2.1.2). Catalysed by fumarate hydratase, class I: ABHF91_10170; fumarate hydratase, class II: ABHF91_14920.
Step 6: Fumarate <=> Succinate. Quinone + Succinate <=> Hydroquinone + Fumarate (R02164, EC 1.3.5.1). Catalysed by succinate dehydrogenase flavoprotein subunit: frdA (ABHF91_03780); succinate dehydrogenase iron-sulfur subunit: ABHF91_03775; succinate dehydrogenase subunit D: frdD (ABHF91_03765).
Step 7: Succinate <=> Succinyl-CoA. ATP + Succinate + CoA <=> ADP + Orthophosphate + Succinyl-CoA (R00405, EC 6.2.1.5). Catalysed by succinyl-CoA synthetase alpha subunit: sucD (ABHF91_10825); succinyl-CoA synthetase beta subunit: sucC (ABHF91_10830).
Step 8: Succinyl-CoA <=> 2-Oxoglutarate. Reaction R01197. No gene is listed for this step.
Step 9: 2-Oxoglutarate <=> Isocitrate. Isocitrate + NADP+ <=> 2-Oxoglutarate + CO2 + NADPH + H+ (R00267, EC 1.1.1.42). Catalysed by isocitrate dehydrogenase: icd (ABHF91_10595).
Step 10: Isocitrate <=> cis-Aconitate. Isocitrate <=> cis-Aconitate + H2O (R01900, EC 4.2.1.3). Catalysed by aconitate hydratase 2 / 2-methylisocitrate dehydratase: acnB (ABHF91_15220).
Step 11: cis-Aconitate <=> Citrate. Citrate <=> cis-Aconitate + H2O (R01325, EC 4.2.1.3). Catalysed by aconitate hydratase 2 / 2-methylisocitrate dehydratase: acnB.
Step 12: Citrate <=> (3S)-Citryl-CoA. Reaction R01322. No gene is listed for this step.
Step 13: (3S)-Citryl-CoA <=> Oxaloacetate + Acetyl-CoA. Reaction R00354. No gene is listed for this step.

[Reaction sequence 7 (genes listed for only part of it)]
Step 1: beta-D-Glucose 6-phosphate <=> D-Glucono-1,5-lactone 6-phosphate. Reaction R02736 or R10907. No gene is listed for this step.
Step 2: D-Glucono-1,5-lactone 6-phosphate <=> 6-Phospho-D-gluconate. Reaction R02035. No gene is listed for this step.
Step 3: 6-Phospho-D-gluconate <=> D-Ribulose 5-phosphate. Reaction R01528 or R10221. No gene is listed for this step.
Step 4: D-Ribulose 5-phosphate <=> D-Xylulose 5-phosphate. Reaction R01529 (rpe), as in step 4 of reaction sequence 1.
Step 5: From the product of step 3: D-Ribulose 5-phosphate <=> D-Ribose 5-phosphate. Reaction R01056 (rpiA, ABHF91_16935), as in step 5 of reaction sequence 1.
Step 6: D-Ribose 5-phosphate + D-Xylulose 5-phosphate <=> Sedoheptulose 7-phosphate + D-Glyceraldehyde 3-phosphate. Reaction R01641 (tkt), as in step 3 of reaction sequence 1.
Step 7: Sedoheptulose 7-phosphate + D-Glyceraldehyde 3-phosphate <=> D-Erythrose 4-phosphate + D-Fructose 6-phosphate. Reaction R08575 (tal), as in step 2 of reaction sequence 1.
Step 8: D-Erythrose 4-phosphate + D-Xylulose 5-phosphate <=> D-Fructose 6-phosphate + D-Glyceraldehyde 3-phosphate. Reaction R01067 (tkt), as in step 1 of reaction sequence 1.
Step 9: D-Fructose 6-phosphate <=> alpha-D-Glucose 6-phosphate. alpha-D-Glucose 6-phosphate <=> D-Fructose 6-phosphate (R13199, EC 5.3.1.9). Catalysed by glucose-6-phosphate isomerase: pgi (ABHF91_00395).
Step 10: alpha-D-Glucose 6-phosphate <=> beta-D-Glucose 6-phosphate (R02739, EC 5.1.3.15, 5.3.1.9). Catalysed by glucose-6-phosphate 1-epimerase: ABHF91_11090; glucose-6-phosphate isomerase: pgi.

[Reaction sequence 8 (genes listed for only part of it)]
Step 1: Glycine <=> L-Serine. 5,10-Methylenetetrahydrofolate + Glycine + H2O <=> Tetrahydrofolate + L-Serine (R00945, EC 2.1.2.1). Catalysed by glycine hydroxymethyltransferase: glyA (ABHF91_13555).
Step 2: L-Serine <=> Hydroxypyruvate. Reaction R00588. No gene is listed for this step.
Step 3: Hydroxypyruvate <=> D-Glycerate. D-Glycerate + NAD+ <=> Hydroxypyruvate + NADH + H+ (R01388, EC 1.1.1.29). Catalysed by glycerate dehydrogenase: ABHF91_03990.
Step 4: D-Glycerate <=> 2-Phospho-D-glycerate. D-Glycerate + ATP <=> 2-Phospho-D-glycerate + ADP (R08572, EC 2.7.1.165). Catalysed by glycerate 2-kinase: ABHF91_02045.
Step 5: 2-Phospho-D-glycerate <=> Phosphoenolpyruvate. 2-Phospho-D-glycerate <=> Phosphoenolpyruvate + H2O (R00658, EC 4.2.1.11). Catalysed by enolase 1/2/3: eno (ABHF91_13995).
Step 6: Phosphoenolpyruvate <=> Oxaloacetate. Reaction R00345 (ppc), as in step 1 of reaction sequence 4.
Step 7: Oxaloacetate <=> (S)-Malate. Reaction R00342 (mdh), as in step 2 of reaction sequence 4.
Step 8: (S)-Malate <=> L-Malyl-CoA. Reaction R01256. No gene is listed for this step.
Step 9: L-Malyl-CoA <=> Glyoxylate. Reaction R00473. No gene is listed for this step.
Step 10: Glyoxylate <=> Glycine. Reaction R00588. No gene is listed for this step.

[Reaction sequence 9 (genes listed for only part of it)]
Step 1: L-Lysine <=> 5-Aminopentanamide. Reaction R00449. No gene is listed for this step.
Step 2: 5-Aminopentanamide <=> 5-Aminopentanoate. 5-Aminopentanamide + H2O <=> 5-Aminopentanoate + Ammonia (R02273, EC 3.5.1.30). Catalysed by 5-aminopentanamidase: ABHF91_01600.
Step 3: 5-Aminopentanoate <=> 5-Oxopentanoate. 5-Aminopentanoate + 2-Oxoglutarate <=> 5-Oxopentanoate + L-Glutamate (R02274, EC 2.6.1.48). Catalysed by 4-aminobutyrate aminotransferase / (S)-3-amino-2-methylpropionate transaminase / 5-aminovalerate transaminase: gabT (ABHF91_16775).
Step 4: 5-Oxopentanoate <=> Glutarate. 5-Oxopentanoate + NAD+ + H2O <=> Glutarate + NADH + H+ (R02401, EC 1.2.1.20). Catalysed by succinate-semialdehyde dehydrogenase / glutarate-semialdehyde dehydrogenase: ABHF91_16770.
Step 5: Glutarate + 2-Oxoglutarate <=> (S)-2-Hydroxyglutarate + Succinate. Reaction R12216. No gene is listed for this step.
Step 6: (S)-2-Hydroxyglutarate <=> 2-Oxoglutarate. Reaction R12217. No gene is listed for this step.
Step 7: From the product of step 4: Glutarate <=> Glutaryl-CoA. Reaction R13035. No gene is listed for this step.
Step 8: Glutaryl-CoA <=> Crotonoyl-CoA. Reaction R02488. No gene is listed for this step.
Step 9: Crotonoyl-CoA <=> (S)-3-Hydroxybutanoyl-CoA. (S)-3-Hydroxybutanoyl-CoA <=> Crotonoyl-CoA + H2O (R03026, EC 4.2.1.17). Catalysed by 3-hydroxyacyl-CoA dehydrogenase / enoyl-CoA hydratase / 3-hydroxybutyryl-CoA epimerase: ABHF91_09820; 3-hydroxyacyl-CoA dehydrogenase / enoyl-CoA hydratase / 3-hydroxybutyryl-CoA epimerase / enoyl-CoA isomerase: ABHF91_00095.
Step 10: (S)-3-Hydroxybutanoyl-CoA <=> Acetoacetyl-CoA. (S)-3-Hydroxybutanoyl-CoA + NAD+ <=> Acetoacetyl-CoA + NADH + H+ (R01975, EC 1.1.1.35). Catalysed by 3-hydroxyacyl-CoA dehydrogenase / enoyl-CoA hydratase / 3-hydroxybutyryl-CoA epimerase: ABHF91_09820; 3-hydroxyacyl-CoA dehydrogenase / enoyl-CoA hydratase / 3-hydroxybutyryl-CoA epimerase / enoyl-CoA isomerase: ABHF91_00095.
Step 11: Acetoacetyl-CoA <=> Acetyl-CoA. 2 Acetyl-CoA <=> CoA + Acetoacetyl-CoA (R00238, EC 2.3.1.16). Catalysed by acetyl-CoA acyltransferase: fadA (ABHF91_00090), fadI (ABHF91_09825).

[Reaction sequence 10 (genes listed for only part of it)]
Step 1: L-Lysine <=> Cadaverine. Reaction R00462. No gene is listed for this step.
Step 2: Cadaverine <=> 5-Aminopentanal. Cadaverine + 2-Oxoglutarate <=> 5-Aminopentanal + L-Glutamate (R12214, EC 2.6.1.82). Catalysed by putrescine aminotransferase: ABHF91_09550.
Step 3: 5-Aminopentanal <=> 5-Aminopentanoate. 5-Aminopentanal + NAD+ + H2O <=> 5-Aminopentanoate + NADH + H+ (R12215, EC 1.2.1.19). Catalysed by aminobutyraldehyde dehydrogenase: ABHF91_00335.
Step 4: 5-Aminopentanoate <=> 5-Oxopentanoate. Reaction R02274 (gabT), as in step 3 of reaction sequence 9.
Step 5: 5-Oxopentanoate <=> Glutarate. Reaction R02401 (ABHF91_16770), as in step 4 of reaction sequence 9.
Step 6: Glutarate + 2-Oxoglutarate <=> (S)-2-Hydroxyglutarate + Succinate. Reaction R12216. No gene is listed for this step.
Step 7: (S)-2-Hydroxyglutarate <=> 2-Oxoglutarate. Reaction R12217. No gene is listed for this step.

[Reaction sequence 11]
Step 1: Nitrate <=> Nitrite. Nitrite + Acceptor + H2O <=> Nitrate + Reduced acceptor (R00798, EC 1.7.99.-). Catalysed by assimilatory nitrate reductase catalytic subunit: ABHF91_04050.
Step 2: Nitrite <=> Ammonia. Ammonia + 3 NAD+ + 2 H2O <=> Nitrite + 3 NADH + 3 H+ (R00787, EC 1.7.1.15). Catalysed by nitrite reductase (NADH) large subunit: nirB (ABHF91_04085); nitrite reductase (NADH) small subunit: nirD (ABHF91_04090).

[Further reactions]
- Acetyl-CoA <=> Malonyl-CoA. ATP + Acetyl-CoA + HCO3- <=> ADP + Orthophosphate + Malonyl-CoA (R00742, EC 6.4.1.2). Catalysed by acetyl-CoA carboxylase, biotin carboxylase subunit: accC (ABHF91_13570); acetyl-CoA carboxylase carboxyl transferase subunit alpha: accA (ABHF91_12310); acetyl-CoA carboxylase carboxyl transferase subunit beta: accD (ABHF91_10305); acetyl-CoA carboxylase biotin carboxyl carrier protein: accB (ABHF91_13565).
- 3-Hydroxypropionyl-CoA <=> Propenoyl-CoA. 3-Hydroxypropionyl-CoA <=> Propenoyl-CoA + H2O (R03045, EC 4.2.1.17). Catalysed by 3-hydroxyacyl-CoA dehydrogenase / enoyl-CoA hydratase / 3-hydroxybutyryl-CoA epimerase: ABHF91_09820; 3-hydroxyacyl-CoA dehydrogenase / enoyl-CoA hydratase / 3-hydroxybutyryl-CoA epimerase / enoyl-CoA isomerase: ABHF91_00095.
- Propenoyl-CoA <=> Propanoyl-CoA. Propanoyl-CoA + NADP+ <=> Propenoyl-CoA + NADPH + H+ (R00919, EC 1.3.1.-). Catalysed by acrylyl-CoA reductase (NADPH): ABHF91_07325, ABHF91_13780.
- 2-Hydroxymuconate <=> gamma-Oxalocrotonate (R03966, EC 5.3.2.6). Catalysed by 4-oxalocrotonate tautomerase: ABHF91_16585.
- Acetaldehyde <=> Acetyl-CoA. Acetaldehyde + CoA + NAD+ <=> Acetyl-CoA + NADH + H+ (R00228, EC 1.2.1.10). Catalysed by acetaldehyde dehydrogenase / alcohol dehydrogenase: adhE (ABHF91_10045).
- 2-Hydroxy-5-methyl-cis,cis-muconate <=> 2-Oxo-5-methyl-cis-muconate (R05389, EC 5.3.2.6). Catalysed by 4-oxalocrotonate tautomerase: ABHF91_16585.
- Oxaloacetate + Acetyl-CoA <=> Citrate. Citrate + CoA <=> Acetyl-CoA + H2O + Oxaloacetate (R00351, EC 2.3.3.1). Catalysed by citrate synthase: gltA (ABHF91_10845).
- Isocitrate <=> Oxalosuccinate. Isocitrate + NADP+ <=> Oxalosuccinate + NADPH + H+ (R01899, EC 1.1.1.42). Catalysed by isocitrate dehydrogenase: icd.
- Oxalosuccinate <=> 2-Oxoglutarate. Oxalosuccinate <=> 2-Oxoglutarate + CO2 (R00268, EC 1.1.1.42). Catalysed by isocitrate dehydrogenase: icd.
- 2-Oxoglutarate <=> L-Glutamate. L-Glutamate + NADP+ + H2O <=> 2-Oxoglutarate + Ammonia + NADPH + H+ (R00248, EC 1.4.1.13). Catalysed by glutamate synthase (NADPH) large chain: ABHF91_04795; glutamate synthase (NADPH) small chain: ABHF91_04800.
- L-Lysine <=> D-Lysine (R00460, EC 5.1.1.10). Catalysed by amino-acid racemase: ABHF91_16615.
- (R)-2-Hydroxyglutarate <=> 2-Oxoglutarate (R13036, EC 1.1.-.-). Catalysed by (R)-2-hydroxyglutarate dehydrogenase: ABHF91_06730.
- 5-Carboxy-2-pentenoyl-CoA <=> (3S)-3-Hydroxyadipyl-CoA. 5-Carboxy-2-pentenoyl-CoA + H2O <=> (3S)-3-Hydroxyadipyl-CoA (R06942, EC 4.2.1.17). Catalysed by 3-hydroxyacyl-CoA dehydrogenase / enoyl-CoA hydratase / 3-hydroxybutyryl-CoA epimerase: ABHF91_09820; 3-hydroxyacyl-CoA dehydrogenase / enoyl-CoA hydratase / 3-hydroxybutyryl-CoA epimerase / enoyl-CoA isomerase: ABHF91_00095.
- (3S)-3-Hydroxyadipyl-CoA <=> 3-Oxoadipyl-CoA. (3S)-3-Hydroxyadipyl-CoA + NAD+ <=> 3-Oxoadipyl-CoA + NADH + H+ (R06941, EC 1.1.1.35). Catalysed by 3-hydroxyacyl-CoA dehydrogenase / enoyl-CoA hydratase / 3-hydroxybutyryl-CoA epimerase: ABHF91_09820; 3-hydroxyacyl-CoA dehydrogenase / enoyl-CoA hydratase / 3-hydroxybutyryl-CoA epimerase / enoyl-CoA isomerase: ABHF91_00095.
- 3-Oxoadipyl-CoA <=> Succinyl-CoA. Succinyl-CoA + Acetyl-CoA <=> CoA + 3-Oxoadipyl-CoA (R00829, EC 2.3.1.16). Catalysed by acetyl-CoA acyltransferase: fadA, fadI.
- Acetate <=> Acetyl-CoA. ATP + Acetate + CoA <=> AMP + Diphosphate + Acetyl-CoA (R00235, EC 6.2.1.1). Catalysed by acetyl-CoA synthetase: acs (ABHF91_04200), acsA (ABHF91_06640).
- 10-Formyltetrahydrofolate <=> 5,10-Methenyltetrahydrofolate. 5,10-Methenyltetrahydrofolate + H2O <=> 10-Formyltetrahydrofolate + H+ (R01655, EC 3.5.4.9). Catalysed by methylenetetrahydrofolate dehydrogenase (NADP+) / methenyltetrahydrofolate cyclohydrolase: folD (ABHF91_07570).
- 5,10-Methenyltetrahydrofolate <=> 5,10-Methylenetetrahydrofolate. 5,10-Methylenetetrahydrofolate + NADP+ <=> 5,10-Methenyltetrahydrofolate + NADPH (R01220, EC 1.5.1.5). Catalysed by methylenetetrahydrofolate dehydrogenase (NADP+) / methenyltetrahydrofolate cyclohydrolase: folD.
- 5,10-Methylenetetrahydrofolate <=> 5-Methyltetrahydrofolate. 5-Methyltetrahydrofolate + NAD+ <=> 5,10-Methylenetetrahydrofolate + NADH + H+ (R07168, EC 1.5.1.54). Catalysed by methylenetetrahydrofolate reductase (NADH): metF (ABHF91_15930).
- (2R)-3-Sulfolactate <=> 3-Sulfopyruvate. (2R)-3-Sulfolactate + NAD+ <=> 3-Sulfopyruvate + NADH + H+ (R07136, EC 1.1.1.37). Catalysed by malate dehydrogenase: mdh.
- L-Aspartate <=> 4-Phospho-L-aspartate. ATP + L-Aspartate <=> ADP + 4-Phospho-L-aspartate (R00480, EC 2.7.2.4). Catalysed by aspartate kinase: lysC (ABHF91_06115), ABHF91_13920; bifunctional aspartokinase / homoserine dehydrogenase 1: thrA (ABHF91_04945); bifunctional aspartokinase / homoserine dehydrogenase 2: ABHF91_01700.
- 4-Phospho-L-aspartate <=> L-Aspartate 4-semialdehyde. L-Aspartate 4-semialdehyde + Orthophosphate + NADP+ <=> 4-Phospho-L-aspartate + NADPH + H+ (R02291, EC 1.2.1.11). Catalysed by aspartate-semialdehyde dehydrogenase: ABHF91_10320, asd (ABHF91_12140).
- L-Ribulose 5-phosphate <=> D-Xylulose 5-phosphate (R05850, EC 5.1.3.4). Catalysed by L-ribulose-5-phosphate 4-epimerase: ABHF91_04835.
- 2-Dehydro-3-deoxy-6-phospho-D-gluconate <=> Pyruvate + D-Glyceraldehyde 3-phosphate. 2-Dehydro-3-deoxy-6-phospho-D-gluconate <=> D-Glyceraldehyde 3-phosphate + Pyruvate (R05605, EC 4.1.2.14). Catalysed by 2-dehydro-3-deoxyphosphogluconate aldolase / (4S)-4-hydroxy-2-oxoglutarate aldolase: ABHF91_06915.
- D-Fructose 6-phosphate <=> D-Fructose 1,6-bisphosphate. ATP + D-Fructose 6-phosphate <=> ADP + D-Fructose 1,6-bisphosphate (R00756, EC 2.7.1.11). Catalysed by 6-phosphofructokinase 1: pfkA (ABHF91_07190).
- Oxaloacetate <=> Phosphoenolpyruvate. ATP + Oxaloacetate <=> ADP + Phosphoenolpyruvate + CO2 (R00341, EC 4.1.1.49). Catalysed by phosphoenolpyruvate carboxykinase (ATP): pckA (ABHF91_01605).
- (S)-Malate <=> Pyruvate + CO2. (S)-Malate + NADP+ <=> Pyruvate + CO2 + NADPH + H+ (R00216, EC 1.1.1.40). Catalysed by malate dehydrogenase (oxaloacetate-decarboxylating)(NADP+): ABHF91_01125.
- (Z)-But-2-ene-1,2,3-tricarboxylate <=> (2S,3R)-3-Hydroxybutane-1,2,3-tricarboxylate. (2S,3R)-3-Hydroxybutane-1,2,3-tricarboxylate <=> (Z)-But-2-ene-1,2,3-tricarboxylate + H2O (R04425, EC 4.2.1.99). Catalysed by aconitate hydratase 2 / 2-methylisocitrate dehydratase: acnB.
- (S)-Malate <=> Oxaloacetate. (S)-Malate + Quinone <=> Oxaloacetate + Hydroquinone (R00361, EC 1.1.5.4). Catalysed by malate dehydrogenase (quinone): mqo (ABHF91_07060).
- Acetylene <=> Ethylene. Acetylene + Reduced ferredoxin + 2 H+ + ATP + H2O <=> Ethylene + Oxidized ferredoxin + ADP + Orthophosphate (R05496, EC 1.18.6.1). Catalysed by nitrogenase delta subunit: anfG (ABHF91_14635); nitrogenase molybdenum-iron protein alpha chain: nifD (ABHF91_05575), anfD (ABHF91_14640); nitrogenase iron protein NifH: nifH (ABHF91_05570), nifH (ABHF91_14645); nitrogenase molybdenum-iron protein beta chain: nifK (ABHF91_05580), anfK (ABHF91_14630).
- Glycolate <=> Glyoxylate. Glycolate + NAD+ <=> Glyoxylate + NADH + H+ (R00717, EC 1.1.1.29). Catalysed by glycerate dehydrogenase: ABHF91_03990.
- Pyruvate <=> Phosphoenolpyruvate. ATP + Pyruvate <=> ADP + Phosphoenolpyruvate (R00200, EC 2.7.1.40). Catalysed by pyruvate kinase: pykF (ABHF91_05910), pyk (ABHF91_10260).
- Pyruvate <=> Acetyl-CoA. Pyruvate + CoA + NAD+ <=> Acetyl-CoA + CO2 + NADH + H+ (R00209, EC 1.2.1.104). Catalysed by pyruvate dehydrogenase E1 component subunit alpha: pdhA (ABHF91_06635); pyruvate dehydrogenase E1 component subunit beta: ABHF91_06630; pyruvate dehydrogenase E1 component: aceE (ABHF91_15255); dihydrolipoyl dehydrogenase: lpdA (ABHF91_09630), lpdA (ABHF91_15245); pyruvate dehydrogenase E2 component (dihydrolipoyllysine-residue acetyltransferase): ABHF91_06625, aceF (ABHF91_15250).
- Pyruvate <=> Acetyl-CoA. Acetyl-CoA + Formate <=> CoA + Pyruvate (R00212, EC 2.3.1.54). Catalysed by formate C-acetyltransferase: pflB (ABHF91_12155).

This pathway is Microbial metabolism in diverse environments - Pseudaeromonas aegiceratis.
KEGG pathway pagi01120
Class: Pathway map
